0_base (AuReMe/MeneVal): peptidoglycan biosynthesis V (beta-lactam resistance)
Organism: an organism or community that the file does not name
3 reactions and 6 genes.
The model file names no subsystems; reactions are grouped by the subsystem or pathway that their identifiers have in BiGG, VMH, KEGG or MetaCyc, so a group may be only a fragment of its pathway.

1. Phospho-N-acetylmuramoyl-pentapeptide- transferase
   di-trans,octa-cis-undecaprenyl phosphate + UDP-N-acetyl-α-D-muramoyl-L-alanyl-γ-D-glutamyl-L-lysyl-D-alanine -> UMP + undecaprenyl-diphospho-N-acetylmuramoyl-L-alanyl-γ-D-glutamyl-L-lysyl- D-alanine  (cytosol)
   Genes: c0105

2. RXN-11346
   UDP-N-acetyl-α-D-glucosamine + undecaprenyl-diphospho-N-acetylmuramoyl-L-alanyl-γ-D-glutamyl-L-lysyl- D-alanine -> ditrans,octacis-undecaprenyldiphospho-N-acetyl-(N-acetylglucosaminyl)muramoyl-L-alanyl-γ-D-glutamyl-L-lysyl-D-alanine + UDP + H+  (cytosol)
   Genes: c0108

3. RXN-11348
   2 ditrans,octacis-undecaprenyldiphospho-N-acetyl-(N-acetylglucosaminyl)muramoyl-L-alanyl-γ-D-isoglutaminyl-N-(β-D-asparaginyl)-L-lysyl-D-alanine -> a peptidoglycan dimer (E. faecium, tetrapeptide) + H+ + di-trans,octa-cis-undecaprenyl diphosphate  (cytosol)
   Genes: (c0183) or (c3968) or (c0102) or (c4166)